output (mishakula-group/BioEMMA_article): L-leucine biosynthesis
Organism: an organism or community that the file does not name
11 reactions and 8 genes.

1. (2R,3S)-3-methylmalate:NAD+ oxidoreductase, EC 1.1.1.85
   NAD + D-erythro-3-Methylmalate => CO2 + NADH + 2-Oxobutyrate  (cytosol)
   Genes: BJKHBEAE_00189 or BJKHBEAE_01568

2. L-Leucine:2-oxoglutarate aminotransferase, EC 2.6.1.6, 2.6.1.42
   2-Oxoglutarate + L-Leucine <=> L-Glutamate + 4MOP  (cytosol)
   Genes: BJKHBEAE_00475 or BJKHBEAE_01739 or BJKHBEAE_03046

3. L-Valine:2-oxoglutarate aminotransferase, EC 2.6.1.6, 2.6.1.42
   2-Oxoglutarate + L-Valine <=> L-Glutamate + 3-Methyl-2-oxobutanoate  (cytosol)
   Genes: BJKHBEAE_00475 or BJKHBEAE_01739 or BJKHBEAE_03046

4. L-Isoleucine:2-oxoglutarate aminotransferase, EC 2.6.1.6, 2.6.1.42
   2-Oxoglutarate + L-Isoleucine <=> L-Glutamate + 3MOP  (cytosol)
   Genes: BJKHBEAE_00475 or BJKHBEAE_01739 or BJKHBEAE_03046

5. acetyl-CoA:3-methyl-2-oxobutanoate C-acetyltransferase (thioester-hydrolysing, carboxymethyl-forming), EC 2.3.3.13
   H2O + Acetyl-CoA + 3-Methyl-2-oxobutanoate => H+ + CoA + 2-Isopropylmalate  (cytosol)
   Genes: BJKHBEAE_01569

6. 2-Isopropylmalate hydro-lyase, EC 4.2.1.33
   2-Isopropylmalate <=> H2O + 2-Isopropylmaleate  (cytosol)
   Genes: BJKHBEAE_01566 and BJKHBEAE_01567

7. 3-Isopropylmalate hydro-lyase, EC 4.2.1.33
   3-Isopropylmalate <=> H2O + 2-Isopropylmaleate  (cytosol)
   Genes: BJKHBEAE_01566 and BJKHBEAE_01567

8. 3-isopropylmalate dehydratase, EC 4.2.1.33
   2-Isopropylmalate <=> 3-Isopropylmalate  (cytosol)
   Genes: BJKHBEAE_01566 and BJKHBEAE_01567

9. 3-Isopropylmalate:NAD+ oxidoreductase, EC 1.1.1.85
   NAD + 3-Isopropylmalate <=> H+ + NADH + 2-isopropyl-3-oxosuccinate  (cytosol)
   Genes: BJKHBEAE_00189 or BJKHBEAE_01568

10. 2-Oxo-4-methyl-3-carboxypentanoate decarboxylation, EC 1.1.1.85
   H+ + 2-isopropyl-3-oxosuccinate => CO2 + 4MOP  (cytosol)

11. 3-isopropylmalate dehydrogenase, EC 1.1.1.85
   NAD + 3-Isopropylmalate => CO2 + NADH + 4MOP  (cytosol)
   Genes: BJKHBEAE_00189 or BJKHBEAE_01568